Glycolysis / Gluconeogenesis in Burkholderiales bacterium
Subsystem of . (ModelSEED/MicrobiomeNotebooks), a genome-scale metabolic model of Burkholderiales bacterium. It holds 13 reactions and 19 genes.
The model file names no subsystems; reactions are grouped by the subsystem or pathway that their identifiers have in BiGG, VMH, KEGG or MetaCyc, so a group may be only a fragment of its pathway.

- ATP + Oxaloacetate → ADP + CO2 + Phosphoenolpyruvate in the cytosol. ATP:oxaloacetate carboxy-lyase (transphosphorylating;phosphoenolpyruvate-forming) (EC 4.1.1.49), encoded by NBHDLB_04805.
- 2-Phospho-D-glycerate ⇌ H2O + Phosphoenolpyruvate in the cytosol. 2-phospho-D-glycerate hydro-lyase (phosphoenolpyruvate-forming) (EC 4.2.1.11), encoded by NBHDLB_04130.
- NAD + Phosphate + Glyceraldehyde3-phosphate ⇌ NADH + H+ + 1,3-Bisphospho-D-glycerate in the cytosol. D-Glyceraldehyde-3-phosphate:NAD+ oxidoreductase(phosphorylating) (EC 1.2.1.12, 1.2.1.59), encoded by NBHDLB_09680.
- ATP + 3-Phosphoglycerate ⇌ ADP + 1,3-Bisphospho-D-glycerate in the cytosol. ATP:3-phospho-D-glycerate 1-phosphotransferase (EC 2.7.2.3), encoded by NBHDLB_09675.
- NAD + L-Lactate ⇌ NADH + Pyruvate + H+ in the cytosol. (S)-Lactate:NAD+ oxidoreductase (EC 1.1.1.27), encoded by NBHDLB_04005 or NBHDLB_04760.
- Pyruvate + TPP + H+ → CO2 + 2-Hydroxyethyl-ThPP in the cytosol. pyruvate:thiamin diphosphate acetaldehydetransferase (decarboxylating) (EC 1.2.4.1, 2.2.1.6, 4.1.1.1), encoded by NBHDLB_03430 or NBHDLB_03425.
- CoA + Pyruvate + 2 Oxidizedferredoxin → CO2 + Acetyl-CoA + H+ + 2 Reducedferredoxin in the cytosol. pyruvate:ferredoxin 2-oxidoreductase (CoA-acetylating) (EC 1.2.7.-, 1.2.7.1), encoded by NBHDLB_03965 and NBHDLB_03975 and NBHDLB_03970 and NBHDLB_03980.
- ADP + Phosphate + Acetyl-CoA → ATP + CoA + Acetate in the cytosol. Acetate:CoA ligase (ADP-forming) (EC 6.2.1.13), encoded by NBHDLB_00665 or NBHDLB_03985.
- Glyceraldehyde3-phosphate ⇌ Glycerone-phosphate in the cytosol. D-glyceraldehyde-3-phosphate aldose-ketose-isomerase (EC 5.3.1.1), encoded by NBHDLB_07075.
- 2-Phospho-D-glycerate ⇌ 3-Phosphoglycerate in the cytosol. 2-Phospho-D-glycerate 2,3-phosphomutase (EC 5.4.2.1, 5.4.2.11, 5.4.2.12), encoded by NBHDLB_00430 or NBHDLB_10720 or NBHDLB_00430 or NBHDLB_10720.
- NAD + Ethanol ⇌ NADH + H+ + Acetaldehyde in the cytosol. Ethanol:NAD+ oxidoreductase (EC 1.1.1.1, 1.1.1.71), encoded by NBHDLB_06075.
- Glucose-1-phosphate ⇌ D-glucose-6-phosphate in the cytosol. alpha-D-Glucose 1-phosphate 1,6-phosphomutase (EC 5.4.2.2, 5.4.2.5), encoded by NBHDLB_00815.
- Glucose-1-phosphate ⇌ 6-O-phosphonato-alpha-D-glucopyranose in the cytosol. phosphoglucose mutase (EC 5.4.2.2), encoded by NBHDLB_00815.

Genes: NBHDLB_04805, NBHDLB_00665, NBHDLB_03985, NBHDLB_09680, NBHDLB_04005, NBHDLB_04760, NBHDLB_07075, NBHDLB_09675, NBHDLB_00430, NBHDLB_10720, NBHDLB_06075, NBHDLB_03430, NBHDLB_03425, NBHDLB_04130, NBHDLB_00815, NBHDLB_03965, NBHDLB_03975, NBHDLB_03970, NBHDLB_03980